# Sulfur cycle - Virgibacillus pantothenticus
KEGG pathway vpt01320
Organism: Virgibacillus pantothenticus (Prokaryotes > Bacteria > Bacilli > Virgibacillus)
The steps and any description are KEGG's general ones. This genome's genes are matched to them by orthology.
Class: Pathway map

## Assimilatory sulfate reduction, sulfate => H2S (module M00176, complete in this genome)
1. Sulfate => Adenylyl sulfate. ATP + Sulfate <=> Diphosphate + Adenylyl sulfate (R00529, EC 2.7.7.4). Catalysed by sulfate adenylyltransferase: sat (KBP50_21690).
2. Adenylyl sulfate => 3'-Phosphoadenylyl sulfate. ATP + Adenylyl sulfate <=> ADP + 3'-Phosphoadenylyl sulfate (R00509, EC 2.7.1.25). Catalysed by adenylylsulfate kinase: cysC (KBP50_21680).
3. 3'-Phosphoadenylyl sulfate => Sulfite. Thioredoxin + 3'-Phosphoadenylyl sulfate <=> Thioredoxin disulfide + Sulfite + Adenosine 3',5'-bisphosphate (R02021, EC 1.8.4.8). Catalysed by phosphoadenosine phosphosulfate reductase: KBP50_21725.
4. Sulfite => Hydrogen sulfide. Hydrogen sulfide + 3 NADP+ + 3 H2O <=> Sulfite + 3 NADPH + 3 H+ (R00858, EC 1.8.1.2). Catalysed by sulfite reductase (NADPH) flavoprotein alpha-component: KBP50_21720; sulfite reductase (NADPH) hemoprotein beta-component: cysI (KBP50_21715).

## Further reactions
- Hydrogen sulfide => L-Cysteine. O-Acetyl-L-serine + Hydrogen sulfide <=> L-Cysteine + Acetate (R00897, EC 2.5.1.47). Catalysed by cysteine synthase: cysK (KBP50_00635), cysK (KBP50_09070).

## Modules complete in this genome
- Cysteine biosynthesis, serine => cysteine (M00021)
- Assimilatory sulfate reduction, sulfate => H2S (M00176)
